glucosinolate biosynthesis from hexahomomethionine in an organism or community that the file does not name
Subsystem of L_lactis_NZ9000 (DriesClose/Validation-PaRMMoSaHN), a genome-scale metabolic model of an organism or community that the file does not name. It holds 7 reactions and 3 genes.

reaction | equation | compartment | EC | gene rule | PMID
L-Cysteine hydrogen-sulfide-lyase (deaminating; pyruvate-forming) | H2O + L-Cysteine -> H+ + Pyruvate + NH3 + H2S | cytosol | 4.4.1.1, 4.2.1.15 | KDHFCO_00490 or KDHFCO_09215 or KDHFCO_11355 | -
L-Cystine L-Cysteine-lyase (deaminating) | H2O + L-Cystine <-> Pyruvate + NH3 + Thiocysteine | cytosol | 4.4.1.1, 4.2.1.15 | KDHFCO_00490 or KDHFCO_09215 or KDHFCO_11355 | -
Cystathionine L-homocysteine-lyase (deaminating) | H2O + Cystathionine -> Pyruvate + NH3 + Homocysteine | cytosol | 4.4.1.13, 4.4.1.6, 4.4.1.8 | KDHFCO_00490 or KDHFCO_09215 | -
Selenocystathionine L-homocysteine-lyase (deaminating) | H2O + Selenocystathionine -> Pyruvate + NH3 + Selenohomocysteine | cytosol | 4.4.1.13, 4.4.1.6, 4.4.1.8 | KDHFCO_00490 or KDHFCO_09215 | -
S-Alkyl-L-cysteine alkylthiol-lyase (deaminating) | H2O + H+ + S-Alkyl-L-cysteine -> Pyruvate + NH3 + Alkyl thiol | cytosol | 4.4.1.13, 4.4.1.6, 4.4.1.8 | KDHFCO_00490 or KDHFCO_09215 | -
RS-CH2-CH(NH3+)COO- thiol-lyase (deaminating) | H2O + H+ + S-Aryl-L-cysteine -> Pyruvate + NH3 + RSH | cytosol | 4.4.1.13, 4.4.1.6, 4.4.1.8 | KDHFCO_00490 or KDHFCO_09215 | -
L-cystathionine L-homocysteine-lyase (deaminating; pyruvate-forming) | H2O + (2R)-2-azaniumyl-4-{[(2R)-2-azaniumyl-2-carboxylatoethyl]sulfanyl}butanoate -> Pyruvate + NH3 + Homocysteine | cytosol | 4.4.1.13, 4.4.1.6, 4.4.1.8 | KDHFCO_00490 or KDHFCO_09215 | -

Genes: KDHFCO_00490, KDHFCO_09215, KDHFCO_11355